Unconfirmed_Organism:_Genus_species_SEED_model (diCenzo-GC/M14_genome_analyses): Ubiquinone and other terpenoid-quinone biosynthesis
Organism: an organism or community that the file does not name
19 reactions and 39 genes.
The model file names no subsystems; reactions are grouped by the subsystem or pathway that their identifiers have in BiGG, VMH, KEGG or MetaCyc, so a group may be only a fragment of its pathway.

reaction | equation | compartment | EC | gene rule | PMID
rxn01611_c0: trans-cinnamate,NADPH:oxygen oxidoreductase (4-hydroxylating) | NADPH + O2 + H+ + (E)-Cinnamate ⇌ H2O + NADP + 4-Coumarate | cytosol_0 | 1.14.13.11 | CDS_6579 | -
rxn03397_c0 | S-Adenosyl-L-methionine + 2-Octaprenyl-6-methoxy-1,4-benzoquinone → S-Adenosyl-homocysteine + H+ + 2-Octaprenyl-3-methyl-6-methoxy-1,4-benzoquinone | cytosol_0 | 2.1.1.201 | BLJAPNOD_01444 or BLJAPNOD_06815 | -
rxn11946_c0: 3-demethylubiquinone-9 3-o-methyltransferase | S-Adenosyl-L-methionine + 2-Octaprenyl-3-methyl-5-hydroxy-6-methoxy-1,4-benzoquinone ⇌ S-Adenosyl-homocysteine + H+ + Ubiquinone-8 | cytosol_0 | 2.1.1.64 | BLJAPNOD_01440 | -
rxn03395_c0: S adenosyl L methionine 3 all trans octaprenylbenzene 1 2 diol 2 O methyltransferase | S-Adenosyl-L-methionine + 2-Octaprenyl-6-hydroxyphenol ⇌ S-Adenosyl-homocysteine + H+ + 2-Octaprenyl-6-methoxyphenol | cytosol_0 | 2.1.1.222 | BLJAPNOD_01440 | -
rxn04139_c0: 2 Octaprenyl 3 methyl 6 methoxy 1 4 benzoquinone NADPH2 oxygen oxidoreductase | NADPH + O2 + H+ + 2-Octaprenyl-3-methyl-6-methoxy-1,4-benzoquinone → H2O + NADP + 2-Octaprenyl-3-methyl-5-hydroxy-6-methoxy-1,4-benzoquinone | cytosol_0 | 1.14.13.- | CDS_2862 or BLJAPNOD_00788 or CDS_774 | -
rxn00527_c0: L-Tyrosine:2-oxoglutarate aminotransferase | 2-Oxoglutarate + L-Tyrosine ⇌ L-Glutamate + p-hydroxyphenylpyruvate | cytosol_0 | 2.6.1.1, 2.6.1.5, 2.6.1.57 | (BLJAPNOD_02997 or CDS_331 or BLJAPNOD_00691 or CDS_1584 or CDS_61 or BLJAPNOD_01907 or BLJAPNOD_02724 or CDS_680 or BLJAPNOD_05160 or CDS_1874 or BLJAPNOD_03573 or BLJAPNOD_00337 or CDS_3204 or BLJAPNOD_01469 or BLJAPNOD_05037) or ((CDS_1365 or BLJAPNOD_01394 or CDS_2457 or CDS_698 or CDS_3504 or BLJAPNOD_00709) and BLJAPNOD_01394) | -
rxn01827_c0: 4 Hydroxyphenylpyruvate oxygen oxidoreductase hydroxylating decarboxylating | O2 + p-hydroxyphenylpyruvate ⇌ CO2 + Homogentisate | cytosol_0 | 1.13.11.27 | (CDS_1032 or CDS_5761 or BLJAPNOD_05843 or BLJAPNOD_01055) or (CDS_5761 or BLJAPNOD_05843 or BLJAPNOD_01055 or CDS_1032) | -
rxn04674_c0: rxn04674 | S-Adenosyl-L-methionine + Demethylphylloquinone → S-Adenosyl-homocysteine + H+ + Vitamin K1 | cytosol_0 | 2.1.1.163 | BLJAPNOD_06815 or BLJAPNOD_01444 | -
rxn01258_c0: Chorismate hydroxymutase | Chorismate → Isochorismate | cytosol_0 | 5.4.4.2, 5.4.99.6 | unknown gene | -
rxn11702_c0: 2 succinyl 5 enolpyruvyl 6 hydroxy 3 cyclohexene 1 carboxylate synthase | 2-Oxoglutarate + H+ + Isochorismate → 2-Succinyl-5-enolpyruvyl-6-hydroxy-3-cyclohexene-1-carboxylate + CO2 | cytosol_0 | 2.2.1.9 | unknown gene | -
rxn11703_c0: 2-succinyl-6-hydroxy-2,4-cyclohexadiene-1-carboxylate synthase | 2-Succinyl-5-enolpyruvyl-6-hydroxy-3-cyclohexene-1-carboxylate → Pyruvate + SHCHC | cytosol_0 | 4.2.99.20 | CDS_369 | -
rxn02832_c0: 1R 6R 6 hydroxy 2 succinylcyclohexa 2 4 diene 1 carboxylate hydrolyase 2 succinylbenzoate forming | SHCHC → H2O + Succinylbenzoate | cytosol_0 | 4.2.1.113 | unknown gene | -
rxn02831_c0: O-Succinylbenzoate:CoA ligase (AMP-forming) | CoA + Succinylbenzoate + ATP → AMP + H+ + PPi + Succinylbenzoyl-CoA | cytosol_0 | 6.2.1.26 | unknown gene | -
rxn05024_c0: 4 2 carboxyphenyl 4 oxobutanoyl CoA dehydratase cyclizing | H+ + Succinylbenzoyl-CoA → H2O + 1,4-Dihydroxy-2-naphthoyl-CoA | cytosol_0 | 4.1.3.36 | BLJAPNOD_04529 | -
rxn00966_c0: chorismate pyruvate-lyase (4-hydroxybenzoate-forming) | Chorismate → 4-Hydroxybenzoate + Pyruvate | cytosol_0 | 4.1.3.40 | unknown gene | -
rxn05034_c0: solanesyl-diphosphate:4-hydroxybenzoate nonaprenyltransferase | 4-Hydroxybenzoate + Solanesyl diphosphate ⇌ PPi + H+ + Nonaprenyl-4-hydroxybenzoate | cytosol_0 | 2.5.1.39 | BLJAPNOD_03840 | -
rxn03893_c0: all trans octaprenyl diphosphate 4 hydroxybenzoate 3 octaprenyltransferase | 4-Hydroxybenzoate + Farnesylfarnesylgeraniol → PPi + H+ + 3-Octaprenyl-4-hydroxybenzoate | cytosol_0 | 2.5.1.-, 2.5.1.39 | BLJAPNOD_03840 | -
rxn03393_c0: 3 octaprenyl 4 hydroxybenzoate carboxy lyase | H+ + 3-Octaprenyl-4-hydroxybenzoate → CO2 + 2-Octaprenylphenol | cytosol_0 | 4.1.1.- | BLJAPNOD_04254 or (BLJAPNOD_04253 or BLJAPNOD_05653) | -
rxn03394_c0: rxn03394 | NADPH + O2 + H+ + 2-Octaprenylphenol → H2O + NADP + 2-Octaprenyl-6-hydroxyphenol | cytosol_0 | 1.14.13.- | BLJAPNOD_00256 | -